One subsystem of Path2Models BMID000000142595, a genome-scale metabolic model of Streptococcus dysgalactiae subsp. equisimilis (strain ATCC 12394 / D166B): 3 reactions and 4 genes.
The model assigns no subsystems; reactions are grouped by the KEGG pathway of their KEGG reaction, so a group may be only a fragment of its pathway. Arrows are two-way because the pipeline did not curate directions.

- H(+) + D-alanyl-D-alanine + ADP + phosphate ⇌ 2 D-alanine zwitterion + ATP in the intracellular. D-alanine:D-alanine ligase (ADP-forming) (EC 6.3.2.4), encoded by SDE12394_07620. KEGG R01150.
- D-alanine zwitterion ⇌ L-alanine zwitterion in the intracellular. alanine racemase (EC 5.1.1.1), encoded by SDE12394_09240. KEGG R00401.
- H(+) + diphosphate(3-) + AMP + O-D-alanyl-poly(ribitol phosphate) ⇌ D-alanine zwitterion + poly(ribitol phosphate) + ATP in the intracellular. D-Alanine:poly(ribitol phosphate) ligase (AMP-forming) (EC 6.1.1.13), encoded by SDE12394_06860 or SDE12394_06870. KEGG R02718.

Subsystem: D-Alanine metabolism